Cardiolipin Biosynthesis CL(a-13:0/a-15:0/i-19:0/i-13:0) (SMP0044206, PW045110)

Organism: Homo sapiens
Category: Disease

Summary:
Cardiolipin (CL) is an important component of the inner mitochondrial membrane where it constitutes about 20% of the total lipid composition. It is essential for the optimal function of numerous enzymes that are involved in mitochondrial energy metabolism. (Wikipedia) Cardiolipin biosynthesis occurs mainly in the mitochondria, but there also exists an alternative synthesis route for CDP-diacylglycerol that takes place in the endoplasmic reticulum. This second route may supplement this pathway. All membrane-localized enzymes are coloured dark green in the image. First, dihydroxyacetone phosphate (or glycerone phosphate) from glycolysis is used by the cytosolic enzyme glycerol-3-phosphate dehydrogenase [NAD(+)] to synthesize sn-glycerol 3-phosphate. Second, the mitochondrial outer membrane enzyme glycerol-3-phosphate acyltransferase esterifies an acyl-group to the sn-1 position of sn-glycerol 3-phosphate to form 1-acyl-sn-glycerol 3-phosphate (lysophosphatidic acid or LPA). Third, the enzyme 1-acyl-sn-glycerol-3-phosphate acyltransferase converts LPA into phosphatidic acid (PA or 1,2-diacyl-sn-glycerol 3-phosphate) by esterifying an acyl-group to the sn-2 position of the glycerol backbone. PA is then transferred to the inner mitochondrial membrane to continue cardiolipin synthesis. Fourth, magnesium-dependent phosphatidate cytidylyltransferase catalyzes the conversion of PA into CDP-diacylglycerol. Fifth, CDP-diacylglycerol--glycerol-3-phosphate 3-phosphatidyltransferase synthesizes phosphatidylglycerophosphate (PGP). Sixth, phosphatidylglycerophosphatase and protein-tyrosine phosphatase dephosphorylates PGP to form phosphatidylglycerol (PG). Last, cardiolipin synthase catalyzes the synthesis of cardiolipin by transferring a phosphatidyl group from a second CDP-diacylglycerol to PG. It requires a divalent metal cation cofactor. Newly synthesized cardiolipins undergo remodeling, a process carried out by the enzyme tafazzin. A mutated tafazzin gene disrupts this post-synthetic remodeling and causes Barth syndrome (BTHS), an X-linked human disease (PMID: 16973164). BTHS patients seem to lack acyl specificity and consequently, many potential cardiolipin species can exist (PMID: 16226238).

Proteins:
Phosphatidate cytidylyltransferase 2 (CDS2, O95674); Cardiolipin synthase (CRLS1, Q9UJA2); CDP-diacylglycerol--glycerol-3-phosphate 3-phosphatidyltransferase, mitochondrial (PGS1, Q32NB8); Glycerol-3-phosphate acyltransferase 1, mitochondrial (GPAM, Q9HCL2); Glycerol-3-phosphate dehydrogenase [NAD(+)], cytoplasmic (GPD1, P21695); Phosphatidylglycerophosphatase and protein-tyrosine phosphatase 1 (PTPMT1, Q8WUK0); 1-acyl-sn-glycerol-3-phosphate acyltransferase epsilon (AGPAT5, Q9NUQ2)

Metabolites:
Anteisopentadecanoyl-CoA; Anteisotridecanoyl-CoA; CDP-DG(a-13:0/a-15:0); CDP-DG(i-19:0/i-13:0); CL(a-13:0/a-15:0/i-19:0/i-13:0); Coenzyme A; Cytidine monophosphate; Cytidine triphosphate; Dihydroxyacetone phosphate; Glycerol 3-phosphate; Hydrogen Ion; LPA(a-13:0/0:0); NAD; NADH; PA(a-13:0/a-15:0); PG(a-13:0/a-15:0); PGP(a-13:0/a-15:0); Phosphate; Pyrophosphate; Water

Steps:
1. NADH + Dihydroxyacetone phosphate + Hydrogen Ion => NAD + Glycerol 3-phosphate; catalyst: Glycerol-3-phosphate dehydrogenase [NAD(+)], cytoplasmic (GPD1)
2. Anteisotridecanoyl-CoA + Glycerol 3-phosphate => Coenzyme A + LPA(a-13:0/0:0); catalyst: Glycerol-3-phosphate acyltransferase 1, mitochondrial (GPAM)
3. Anteisopentadecanoyl-CoA + LPA(a-13:0/0:0) => Coenzyme A + PA(a-13:0/a-15:0); catalyst: 1-acyl-sn-glycerol-3-phosphate acyltransferase epsilon (AGPAT5)
4. Cytidine triphosphate + PA(a-13:0/a-15:0) => CDP-DG(a-13:0/a-15:0) + Pyrophosphate; catalyst: Phosphatidate cytidylyltransferase 2 (CDS2); EC 2.7.7.41
5. CDP-DG(a-13:0/a-15:0) + Glycerol 3-phosphate => Cytidine monophosphate + PGP(a-13:0/a-15:0); catalyst: CDP-diacylglycerol--glycerol-3-phosphate 3-phosphatidyltransferase, mitochondrial (PGS1); EC 2.7.8.5
6. Water + PGP(a-13:0/a-15:0) => PG(a-13:0/a-15:0) + Phosphate; catalyst: Phosphatidylglycerophosphatase and protein-tyrosine phosphatase 1 (PTPMT1)
7. PG(a-13:0/a-15:0) + CDP-DG(i-19:0/i-13:0) => Cytidine monophosphate + CL(a-13:0/a-15:0/i-19:0/i-13:0); catalyst: Cardiolipin synthase (CRLS1)

Linked pathways:
Glycolysis via Dihydroxyacetone phosphate

References:
PMID 16678169, PMID 21173190, PMID 22409430, PMID 18238778, PMID 16460752, PMID 24549054, PMID 7772607, PMID 14702039, PMID 17974005